One subsystem of EMBL GEMs Clostridium cadaveris AGR2141, a genome-scale metabolic model of Clostridium cadaveris AGR2141: 75 reactions and 98 genes.
The model file names no subsystems; reactions are grouped by the subsystem or pathway that their identifiers have in BiGG, VMH, KEGG or MetaCyc, so a group may be only a fragment of its pathway.

- H+ [extracellular space] + 2-Phosphoglycolate [extracellular space] <=> 2-Phosphoglycolate [cytosol] + H+ [cytosol]. 2 Phosphoglycolate transport inout via proton symport, no gene assigned.
- 5-Methylthio-D-ribose [extracellular space] + H+ [extracellular space] <=> 5-Methylthio-D-ribose [cytosol] + H+ [cytosol]. 5 Methylthio D ribose transport inout via proton symport, no gene assigned.
- Phosphoenolpyruvate [cytosol] + N-Acetyl-D-glucosamine [extracellular space] => N-Acetyl-D-glucosamine 6-phosphate [cytosol] + Pyruvate [cytosol]. N-Acetyl-D-glucosamine transport via PEP:Pyr PTS, encoded by WP_027637789.1 and KQH81_RS08275 [WP_027638084_1] and KQH81_RS01815 [WP_027638795_1].
- Adenosine [extracellular space] + H+ [extracellular space] => Adenosine [cytosol] + H+ [cytosol]. Adenosine transport in via proton symport, encoded by KQH81_RS14970 [WP_027637749_1].
- ATP [cytosol] + H2O [cytosol] + L-Alanine [extracellular space] => ADP [cytosol] + L-Alanine [cytosol] + H+ [cytosol] + Phosphate [cytosol]. L-alanine transport via ABC system, encoded by WP_027639819.1 and KQH81_RS01105 [WP_027639820_1] and WP_027639821.1 and KQH81_RS01115 [WP_027639822_1] and WP_027639823.1.
- ATP [cytosol] + H2O [cytosol] + L-Arabinose [extracellular space] => ADP [cytosol] + L-Arabinose [cytosol] + H+ [cytosol] + Phosphate [cytosol]. L-arabinose transport via ABC system (EC 3.6.3.17), encoded by WP_027638668.1 or (KQH81_RS06925 [WP_027637997_1] and KQH81_RS07265 [WP_027638041_1] and WP_027638904.1).
- L-Arabinose [extracellular space] + H+ [extracellular space] <=> L-Arabinose [cytosol] + H+ [cytosol]. L-arabinose transport via proton symport, no gene assigned.
- ATP [cytosol] + Calcium [cytosol] + H2O [cytosol] => ADP [cytosol] + H+ [cytosol] + Phosphate [cytosol] + Calcium [extracellular space]. Calcium efflux  via ABC system (EC 3.6.3, 3.6.3.8), encoded by KQH81_RS06605 [WP_027637940_1].
- Calcium [cytosol] + H+ [extracellular space] <=> H+ [cytosol] + Calcium [extracellular space]. Calcium transport inout via proton antiporter, encoded by WP_027637322.1.
- ATP [cytosol] + Cadmium [cytosol] + H2O [cytosol] => ADP [cytosol] + H+ [cytosol] + Phosphate [cytosol] + Cadmium [extracellular space]. Cadmium transport out via ABC system (EC 3.6.3.46), encoded by WP_051196170.1.
- ATP [cytosol] + H2O [cytosol] + Cellulose (n=6 repeating units) [extracellular space] => ADP [cytosol] + H+ [cytosol] + Phosphate [cytosol] + Cellulose (n=6 repeating units) [cytosol]. Oligo-cellulose (6) transport via ABC system, no gene assigned.
- ATP [cytosol] + H2O [cytosol] + Choline [extracellular space] => ADP [cytosol] + Choline [cytosol] + H+ [cytosol] + Phosphate [cytosol]. Choline transport via ABC system, encoded by KQH81_RS11355 [WP_027638583_1] and KQH81_RS05130 [WP_027638908_1].
- ATP [cytosol] + H2O [cytosol] + Choline sulfate [extracellular space] => ADP [cytosol] + H+ [cytosol] + Phosphate [cytosol] + Choline sulfate [cytosol]. Choline sulfate transport in via ABC system, no gene assigned.
- Citrate [extracellular space] + H+ [extracellular space] + Nickel [extracellular space] => Citrate [cytosol] + H+ [cytosol] + Nickel [cytosol]. Citrate transport in via Ni complex, no gene assigned.
- ATP [cytosol] + H2O [cytosol] + Co2+ [extracellular space] => ADP [cytosol] + Co2+ [cytosol] + H+ [cytosol] + Phosphate [cytosol]. Cobalt transport via ABC system, encoded by (KQH81_RS15410 [WP_022788120_1] and WP_027637823.1 and WP_027637824.1) or (KQH81_RS13770 [WP_027639849_1] and WP_027639850.1 and KQH81_RS13780 [WP_027639851_1]).
- ATP [cytosol] + Cu2+ [cytosol] + H2O [cytosol] => ADP [cytosol] + H+ [cytosol] + Phosphate [cytosol] + Cu2+ [extracellular space]. Copper export via ATPase (EC 3.6.3.4), encoded by KQH81_RS13120 [WP_027638750_1].
- Cytidine [extracellular space] + H+ [extracellular space] => Cytidine [cytosol] + H+ [cytosol]. Cytidine transport in via proton symport, encoded by KQH81_RS14970 [WP_027637749_1].
- D-Alanine [extracellular space] + H+ [extracellular space] <=> D-Alanine [cytosol] + H+ [cytosol]. D-alanine transport via proton symport, encoded by KQH81_RS11555 [WP_027638527_1] or KQH81_RS01745 [WP_027638809_1] or WP_027639252.1.
- Dodecanoate (n-C12:0) [periplasm] + H+ [periplasm] => Dodecanoate (n-C12:0) [cytosol] + H+ [cytosol]. Dodecanoate transport via proton symport, no gene assigned.
- H+ [extracellular space] + D-Serine [extracellular space] <=> H+ [cytosol] + D-Serine [cytosol]. D-serine transport via proton symport, encoded by WP_027639252.1.
- Ethanolamine [extracellular space] + H+ [extracellular space] => Ethanolamine [cytosol] + H+ [cytosol]. Ethanolamine transport inout via proton symport, encoded by eutH [WP_027640058_1].
- ATP [cytosol] + H2O [cytosol] + Fe2+ [extracellular space] => ADP [cytosol] + Fe2+ [cytosol] + H+ [cytosol] + Phosphate [cytosol]. Iron (II) transport via ABC system, encoded by WP_027637719.1 or obgE [WP_027638612_1] or (WP_027637906.1 and KQH81_RS06440 [WP_027637907_1]) or (WP_027639377.1 and KQH81_RS12770 [WP_027639378_1]).
- H+ [extracellular space] + Folate [extracellular space] <=> H+ [cytosol] + Folate [cytosol]. Folate transport via proton simport, no gene assigned.
- Formate [extracellular space] + H+ [extracellular space] => Formate [cytosol] + H+ [cytosol]. Formate transport in via proton symport, encoded by WP_051196179.1.
- Phosphoenolpyruvate [cytosol] + D-Fructose [extracellular space] => D-Fructose 1-phosphate [cytosol] + Pyruvate [cytosol]. D-fructose transport via PEP:Pyr PTS, encoded by WP_027639178.1 or (WP_027637789.1 and KQH81_RS08275 [WP_027638084_1] and WP_027639178.1) or (WP_027637687.1 and WP_027637789.1 and KQH81_RS08275 [WP_027638084_1] and WP_027639937.1 and WP_027639938.1 and KQH81_RS09670 [WP_027639939_1]).
- Fumarate [extracellular space] + H+ [extracellular space] <=> Fumarate [cytosol] + H+ [cytosol]. Fumarate reversible transport via symport, encoded by KQH81_RS10260 [WP_027640036_1].
- ATP [cytosol] + H2O [cytosol] + D-Galactose [extracellular space] => ADP [cytosol] + D-Galactose [cytosol] + H+ [cytosol] + Phosphate [cytosol]. D-galactose transport via ABC system (EC 3.6.3.17), encoded by KQH81_RS12485 [WP_027639191_1] or (mglC [WP_027639189_1] and KQH81_RS12480 [WP_027639190_1] and KQH81_RS12485 [WP_027639191_1]).
- Phosphoenolpyruvate [cytosol] + Galactitol [extracellular space] => Galactitol 1-phosphate [cytosol] + Pyruvate [cytosol]. Galactitol transport via PEP:Pyr PTS, encoded by KQH81_RS12990 [WP_027640151_1] and KQH81_RS12985 [WP_027640152_1] and WP_027640153.1.
- Phosphoenolpyruvate [cytosol] + D-Glucose [extracellular space] => D-Glucose 6-phosphate [cytosol] + Pyruvate [cytosol]. D-glucose transport via PEP:Pyr PTS, encoded by WP_027637789.1 and KQH81_RS08275 [WP_027638084_1] and KQH81_RS00975 [WP_027639763_1].
- ATP [cytosol] + H2O [cytosol] + L-Glutamate [extracellular space] => ADP [cytosol] + L-Glutamate [cytosol] + H+ [cytosol] + Phosphate [cytosol]. L-glutamate transport via ABC system (EC 3.6.3.21), encoded by KQH81_RS02005 [WP_027638758_1] and KQH81_RS02000 [WP_027638759_1].
- L-Glutamate [extracellular space] + H+ [extracellular space] <=> L-Glutamate [cytosol] + H+ [cytosol]. L glutamate transport via proton symport  reversible, encoded by gltS [WP_027637809_1] or WP_027639953.1 or KQH81_RS01480 [WP_027640204_1].
- L-Glutamate [extracellular space] + Sodium [extracellular space] => L-Glutamate [cytosol] + Sodium [cytosol]. Na+/glutamate symport, encoded by gltS [WP_027637808_1] or KQH81_RS01480 [WP_027640204_1] or WP_051196268.1.
- ATP [cytosol] + H2O [cytosol] + Glycine betaine [extracellular space] => ADP [cytosol] + Glycine betaine [cytosol] + H+ [cytosol] + Phosphate [cytosol]. Glycine betaine transport via ABC system, encoded by KQH81_RS11355 [WP_027638583_1] and KQH81_RS05130 [WP_027638908_1].
- Glycine betaine [extracellular space] + H+ [extracellular space] <=> Glycine betaine [cytosol] + H+ [cytosol]. Glycine betaine transport via proton symport, reversible, encoded by KQH81_RS10310 [WP_027640047_1].
- Glycerol [extracellular space] => Glycerol [cytosol]. Glycerol transport via uniport (facilitated diffusion), encoded by KQH81_RS00705 [WP_027638967_1].
- H+ [periplasm] + Hexadecanoate (n-C16:0) [periplasm] => H+ [cytosol] + Hexadecanoate (n-C16:0) [cytosol]. Hexadecanoate transport via proton symport, encoded by KQH81_RS12720 [WP_027639368_1].
- Indole 3 acetaldehyde [cytosol] <=> Indole 3 acetaldehyde [extracellular space]. Indoleacetaldehyde transport  extracellular, no gene assigned.
- ATP [cytosol] + H2O [cytosol] + L-Isoleucine [extracellular space] => ADP [cytosol] + H+ [cytosol] + L-Isoleucine [cytosol] + Phosphate [cytosol]. L-isoleucine transport via ABC system, encoded by WP_027639819.1 and KQH81_RS01105 [WP_027639820_1] and WP_027639821.1 and KQH81_RS01115 [WP_027639822_1] and WP_027639823.1.
- H+ [extracellular space] + L-Isoleucine [extracellular space] <=> H+ [cytosol] + L-Isoleucine [cytosol]. L isoleucine reversible transport via proton symport, encoded by WP_027638971.1 or WP_027639176.1.
- Potassium [extracellular space] => Potassium [cytosol]. Potassium transport via uniport (facilitated diffusion), encoded by WP_027639071.1 and WP_027639112.1.
- ATP [cytosol] + H2O [cytosol] + L-Leucine [extracellular space] => ADP [cytosol] + H+ [cytosol] + L-Leucine [cytosol] + Phosphate [cytosol]. L-leucine transport via ABC system, encoded by WP_027639819.1 and KQH81_RS01105 [WP_027639820_1] and WP_027639821.1 and KQH81_RS01115 [WP_027639822_1] and WP_027639823.1.
- H+ [extracellular space] + L-Leucine [extracellular space] <=> H+ [cytosol] + L-Leucine [cytosol]. L leucine reversible transport via proton symport, encoded by WP_027638971.1 or WP_027639176.1.
- L-Lactate [cytosol] + Sodium [cytosol] + 2 H+ [extracellular space] + L-Malate [extracellular space] => 2 H+ [cytosol] + L-Malate [cytosol] + L-Lactate [extracellular space] + Sodium [extracellular space]. Malate HNa lactate antiporter, encoded by WP_027638859.1.
- H+ [extracellular space] + L-Malate [extracellular space] <=> H+ [cytosol] + L-Malate [cytosol]. L malate reversible transport via proton symport, encoded by KQH81_RS10260 [WP_027640036_1].
- L-Malate [extracellular space] + Sodium [extracellular space] => L-Malate [cytosol] + Sodium [cytosol]. Namalate symporter, encoded by WP_027640258.1.
- ATP [cytosol] + H2O [cytosol] + Maltose [extracellular space] => ADP [cytosol] + H+ [cytosol] + Maltose [cytosol] + Phosphate [cytosol]. Maltose transport via ABC system (EC 3.6.3.19), no gene assigned.
- Phosphoenolpyruvate [cytosol] + Maltose [extracellular space] => Maltose 6'-phosphate [cytosol] + Pyruvate [cytosol]. Maltose transport via PEP:Pyr PTS, no gene assigned.
- ATP [cytosol] + H2O [cytosol] + Maltotriose [extracellular space] => ADP [cytosol] + H+ [cytosol] + Maltotriose [cytosol] + Phosphate [cytosol]. Maltotriose transport via ABC system (EC 3.6.3), no gene assigned.
- Phosphoenolpyruvate [cytosol] + D-Mannose [extracellular space] => D-Mannose 6-phosphate [cytosol] + Pyruvate [cytosol]. D-mannose transport via PEP:Pyr PTS, encoded by KQH81_RS04405 [WP_027637318_1].
- ATP [cytosol] + H2O [cytosol] + L-Methionine [extracellular space] => ADP [cytosol] + H+ [cytosol] + L-Methionine [cytosol] + Phosphate [cytosol]. L-methionine transport via ABC system, encoded by WP_027639453.1 and KQH81_RS17275 [WP_027639454_1] and KQH81_RS01245 [WP_027640250_1].
- ATP [cytosol] + H2O [cytosol] + Magnesium [extracellular space] => ADP [cytosol] + H+ [cytosol] + Magnesium [cytosol] + Phosphate [cytosol]. Magnesium transport via ABC system (EC 3.6.3.2), encoded by KQH81_RS15815 [WP_027639755_1].
- Magnesium [extracellular space] => Magnesium [cytosol]. Magnesium transport in/out via permease (no H+), encoded by KQH81_RS04420 [WP_027637315_1] or KQH81_RS11320 [WP_027638589_1] or WP_027639662.1.
- ATP [cytosol] + H2O [cytosol] + Mn2+ [extracellular space] => ADP [cytosol] + H+ [cytosol] + Mn2+ [cytosol] + Phosphate [cytosol]. Manganese transport via ABC system (EC 3.6.3.35), encoded by KQH81_RS10520 [WP_035771327_1].
- H+ [periplasm] + Octadecanoate (n-C18:0) [periplasm] => H+ [cytosol] + Octadecanoate (n-C18:0) [cytosol]. Octadecanoate transport via proton symport, no gene assigned.
- H+ [periplasm] + Octadecenoate (n-C18:1) [periplasm] => H+ [cytosol] + Octadecenoate (n-C18:1) [cytosol]. Octadecenoate transport via proton symport, no gene assigned.
- H+ [extracellular space] + L Ornithine [extracellular space] => H+ [cytosol] + L Ornithine [cytosol]. Ornithine transport in via proton symport, encoded by KQH81_RS13140 [WP_027638747_1].
- ATP [cytosol] + H2O [cytosol] + Phosphate [extracellular space] => ADP [cytosol] + H+ [cytosol] + 2 Phosphate [cytosol]. Phosphate transport via ABC system (EC 3.6.3.27), encoded by pstB [WP_027638179_1].
- 3 Sodium [extracellular space] + Phosphate [extracellular space] => 3 Sodium [cytosol] + Phosphate [cytosol]. Phosphate transport in/out via three Na+ symporter, encoded by WP_027637811.1.
- ATP [cytosol] + H2O [cytosol] + L-Proline [extracellular space] => ADP [cytosol] + H+ [cytosol] + Phosphate [cytosol] + L-Proline [cytosol]. L-proline transport via ABC system, encoded by KQH81_RS11355 [WP_027638583_1] and KQH81_RS05130 [WP_027638908_1].
- H+ [extracellular space] + Riboflavin [extracellular space] => H+ [cytosol] + Riboflavin [cytosol]. Riboflavin transport in via proton symport, encoded by WP_035770713.1.
- 3 H+ [cytosol] + NAD+ [cytosol] + Ferredoxin (reduced form 4:2) [cytosol] => NADH [cytosol] + 2 H+ [extracellular space] + Ferredoxin (oxidized form 4:2) [cytosol]. Ferredoxin:NAD oxidoreductase ( 2 protons traslocation), encoded by WP_027637525.1 and KQH81_RS03010 [WP_027637526_1] and KQH81_RS03000 [WP_027637527_1] and rsxC [WP_027637529_1] and KQH81_RS02995 [WP_035770243_1] and rsxE [WP_051196140_1].
- H+ [extracellular space] + Sulfate [extracellular space] => H+ [cytosol] + Sulfate [cytosol]. Sulfate transport in via proton symport, encoded by WP_027639385.1 or KQH81_RS11975 [WP_051196325_1].
- Sulfur [extracellular space] <=> Sulfur [cytosol]. Sulfur diffusion, spontaneous (no gene).
- H+ [cytosol] + Succinate [cytosol] => H+ [extracellular space] + Succinate [extracellular space]. Succinate efflux via proton symport, encoded by dcuC [WP_027639331_1].
- Phosphoenolpyruvate [cytosol] + Sucrose [extracellular space] => Pyruvate [cytosol] + Sucrose 6-phosphate [cytosol]. Sucrose transport via PEP:Pyr PTS, encoded by WP_027637789.1 and KQH81_RS08275 [WP_027638084_1] and KQH81_RS01625 [WP_027638832_1].
- ATP [cytosol] + H2O [cytosol] + Taurine [extracellular space] => ADP [cytosol] + H+ [cytosol] + Phosphate [cytosol] + Taurine [cytosol]. Taurine transport via ABC system (EC 3.6.3.36), encoded by WP_027637463.1 and WP_027637464.1 and WP_027637714.1.
- H+ [extracellular space] + Thymidine [extracellular space] => H+ [cytosol] + Thymidine [cytosol]. Thymidine transport in via proton symport, encoded by KQH81_RS14970 [WP_027637749_1].
- H+ [extracellular space] + Thymine [extracellular space] <=> H+ [cytosol] + Thymine [cytosol]. Thymine transport inout via proton symport, no gene assigned.
- H+ [extracellular space] + L-Threonine [extracellular space] <=> H+ [cytosol] + L-Threonine [cytosol]. L threonine reversible transport via proton symport, encoded by KQH81_RS07210 [WP_027638032_1].
- H+ [extracellular space] + L-Tryptophan [extracellular space] <=> H+ [cytosol] + L-Tryptophan [cytosol]. L tryptophan reversible transport via proton symport, encoded by KQH81_RS10085 [WP_027640009_1].
- H+ [periplasm] + Tetradecanoate (n-C14:0) [periplasm] => H+ [cytosol] + Tetradecanoate (n-C14:0) [cytosol]. Tetradecanoate transport via proton symport, no gene assigned.
- H+ [extracellular space] + Uracil [extracellular space] => H+ [cytosol] + Uracil [cytosol]. Uracil transport in via proton symport, encoded by uraA [WP_027638337_1] or WP_051196138.1.
- ATP [cytosol] + H2O [cytosol] + L-Valine [extracellular space] => ADP [cytosol] + H+ [cytosol] + Phosphate [cytosol] + L-Valine [cytosol]. L-valine transport via ABC system, encoded by WP_027639819.1 and KQH81_RS01105 [WP_027639820_1] and WP_027639821.1 and KQH81_RS01115 [WP_027639822_1] and WP_027639823.1.
- H+ [extracellular space] + L-Valine [extracellular space] <=> H+ [cytosol] + L-Valine [cytosol]. L valine reversible transport via proton symport, encoded by WP_027638971.1 or WP_027639176.1.
- ATP [cytosol] + H2O [cytosol] + Zinc [extracellular space] => ADP [cytosol] + H+ [cytosol] + Phosphate [cytosol] + Zinc [cytosol]. Zinc transport via ABC system (EC 3.6.3.5), encoded by KQH81_RS10520 [WP_035771327_1] or (KQH81_RS13235 [WP_027638731_1] and KQH81_RS12005 [WP_027639570_1] and KQH81_RS12010 [WP_027639571_1]) or (KQH81_RS12000 [WP_027639569_1] and KQH81_RS12005 [WP_027639570_1] and KQH81_RS12010 [WP_027639571_1]).

Genes: WP_027637789.1, KQH81_RS08275, KQH81_RS01815, KQH81_RS14970, WP_027639819.1, KQH81_RS01105, WP_027639821.1, KQH81_RS01115, WP_027639823.1, WP_027638668.1, KQH81_RS06925, KQH81_RS07265, WP_027638904.1, KQH81_RS06605, WP_027637322.1, WP_051196170.1, KQH81_RS11355, KQH81_RS05130, KQH81_RS15410, WP_027637823.1, WP_027637824.1, KQH81_RS13770, WP_027639850.1, KQH81_RS13780, KQH81_RS13120, KQH81_RS11555, KQH81_RS01745, WP_027639252.1, eutH, WP_027637719.1, obgE, WP_027637906.1, KQH81_RS06440, WP_027639377.1, KQH81_RS12770, WP_051196179.1, WP_027639178.1, WP_027637687.1, WP_027639937.1, WP_027639938.1, KQH81_RS09670, KQH81_RS10260, KQH81_RS12485, mglC, KQH81_RS12480, KQH81_RS12990, KQH81_RS12985, WP_027640153.1, KQH81_RS00975, KQH81_RS02005, KQH81_RS02000, gltS, WP_027639953.1, KQH81_RS01480, WP_051196268.1, KQH81_RS10310, KQH81_RS00705, KQH81_RS12720, WP_027638971.1, WP_027639176.1, WP_027639071.1, WP_027639112.1, WP_027638859.1, WP_027640258.1, KQH81_RS04405, WP_027639453.1, KQH81_RS17275, KQH81_RS01245, KQH81_RS15815, KQH81_RS04420, KQH81_RS11320, WP_027639662.1, KQH81_RS10520, KQH81_RS13140, pstB, WP_027637811.1, WP_035770713.1, WP_027637525.1, KQH81_RS03010, KQH81_RS03000, rsxC, KQH81_RS02995, rsxE, WP_027639385.1, KQH81_RS11975, dcuC, KQH81_RS01625, WP_027637463.1, WP_027637464.1, WP_027637714.1, KQH81_RS07210, KQH81_RS10085, uraA, WP_051196138.1, KQH81_RS13235, KQH81_RS12005, KQH81_RS12010, KQH81_RS12000

Subsystem: Transport